Transport, extracellular in an organism or community that the file does not name
Subsystem of GCF_000008765.1-checkpoint (canc1993/cheshire-gapfilling), a genome-scale metabolic model of an organism or community that the file does not name. It holds 32 reactions and 17 genes.
The model file names no subsystems; reactions are grouped by the subsystem or pathway that their identifiers have in BiGG, VMH, KEGG or MetaCyc, so a group may be only a fragment of its pathway.

- Acetoacetate [extracellular space] + H+ [extracellular space] ⇌ Acetoacetate [cytosol] + H+ [cytosol]. Acetoacetate transport via proton symport, no gene assigned.
- Acetaldehyde [extracellular space] ⇌ Acetaldehyde [cytosol]. Acetaldehyde reversible transport, spontaneous (no gene).
- L-Arginine [extracellular space] + H+ [extracellular space] → L-Arginine [cytosol] + H+ [cytosol]. L arganine reversible transport via proton symport, encoded by NP_349879.1.
- L-Arginine [extracellular space] ⇌ L-Arginine [cytosol]. ARGtiDF, encoded by NP_349879.1.
- Benzoate [extracellular space] ⇌ Benzoate [cytosol]. Benzoate transport (diffusion), spontaneous (no gene).
- 1,5-Diaminopentane [cytosol] + H+ [extracellular space] + L-Lysine [extracellular space] → H+ [cytosol] + L-Lysine [cytosol] + 1,5-Diaminopentane [extracellular space]. Lysine/Cadaverine antiporter, no gene assigned.
- L-Lysine [extracellular space] ⇌ L-Lysine [cytosol]. LYStiDF, encoded by NP_349879.1.
- Choline [extracellular space] + H+ [extracellular space] ⇌ Choline [cytosol] + H+ [cytosol]. Choline transport via proton symport, no gene assigned.
- CO2 [extracellular space] ⇌ CO2 [cytosol]. CO2 transporter via diffusion, spontaneous (no gene).
- Carbon monoxide [cytosol] ⇌ Carbon monoxide [extracellular space]. CO transporter via diffusion, no gene assigned.
- Gamma-butyrobetaine [cytosol] + L-Carnitine [extracellular space] → L-Carnitine [cytosol] + Gamma-butyrobetaine [extracellular space]. Carnitine/butyrobetaine antiporter, no gene assigned.
- ATP [cytosol] + H2O [cytosol] + Deoxyribose [extracellular space] → ADP [cytosol] + H+ [cytosol] + Phosphate [cytosol] + Deoxyribose [cytosol]. Deoxyribose transport via ABC system, encoded by G_NP_347340_1 and NP_348081.1.
- D-Glyceraldehyde [extracellular space] ⇌ D-Glyceraldehyde [cytosol]. Glyceraldehyde facilitated diffusion, encoded by NP_347948.1.
- Glycerol [cytosol] ⇌ Glycerol [extracellular space]. Glycerol transport via channel, encoded by G_NP_347406_1 or NP_347948.1.
- Glycine [extracellular space] + H+ [extracellular space] ⇌ Glycine [cytosol] + H+ [cytosol]. Glycine reversible transport via proton symport, encoded by G_NP_347363_1 or NP_348100.1.
- H2O [extracellular space] ⇌ H2O [cytosol]. H2O transport via diffusion, spontaneous (no gene).
- Hydrogen sulfide [extracellular space] ⇌ Hydrogen sulfide [cytosol]. H2St, spontaneous (no gene).
- H+ [extracellular space] + L-Lysine [extracellular space] → H+ [cytosol] + L-Lysine [cytosol]. L lysine reversible transport via proton symport, encoded by G_NP_349939_1 or YP_008920792.1.
- H+ [extracellular space] + Melibiose [extracellular space] → H+ [cytosol] + Melibiose [cytosol]. Melibiose transport in via symport, encoded by NP_350012.1.
- Sodium [cytosol] + H+ [extracellular space] → H+ [cytosol] + Sodium [extracellular space]. Sodium proton antiporter  HNA is 11, encoded by NP_347380.1.
- Ammonium [extracellular space] ⇌ Ammonium [cytosol]. Ammonia reversible transport, encoded by G_NP_347319_1 (can also be spontaneous).
- Nitric oxide [extracellular space] ⇌ Nitric oxide [cytosol]. NO transport (diffusion), no gene assigned.
- O2 [extracellular space] ⇌ O2 [cytosol]. O2 transport  diffusion, spontaneous (no gene).
- H+ [extracellular space] + Phosphate [extracellular space] ⇌ H+ [cytosol] + Phosphate [cytosol]. Phosphate reversible transport via symport, encoded by NP_349693.1.
- H+ [extracellular space] + L-Proline [extracellular space] ⇌ H+ [cytosol] + L-Proline [cytosol]. L proline reversible transport via proton symport, encoded by NP_347363.1.
- Spermidine [cytosol] + H+ [extracellular space] → H+ [cytosol] + Spermidine [extracellular space]. Spermidine transport out via proton antiport, encoded by NP_149272.1.
- H+ [extracellular space] + Succinate [extracellular space] ⇌ H+ [cytosol] + Succinate [cytosol]. Succinate transport via proton symport, encoded by NP_348217.1.
- Urea [extracellular space] ⇌ Urea [cytosol]. Urea transport via facilitate diffusion, encoded by NP_347948.1.
- 2-Oxoglutarate [cytosol] + L-Malate [extracellular space] ⇌ L-Malate [cytosol] + 2-Oxoglutarate [extracellular space]. Alpha ketoglutaratemalate transporter, encoded by NP_348217.1.
- 2-Oxoglutarate [extracellular space] + H+ [extracellular space] ⇌ 2-Oxoglutarate [cytosol] + H+ [cytosol]. 2 oxoglutarate reversible transport via symport, encoded by NP_348217.1.
- Ornithine [extracellular space] ⇌ Ornithine [cytosol]. Ornithine transport via diffusion, encoded by NP_349879.1.
- Ornithine [cytosol] + Putrescine [extracellular space] ⇌ Putrescine [cytosol] + Ornithine [extracellular space]. Putrescine/ornithine antiporter, encoded by NP_349325.1.

Genes: NP_348217.1, NP_349879.1, G_NP_347340_1, NP_348081.1, NP_347948.1, G_NP_347406_1, G_NP_347363_1, NP_348100.1, G_NP_349939_1, YP_008920792.1, NP_350012.1, NP_347380.1, G_NP_347319_1, NP_349693.1, NP_347363.1, NP_349325.1, NP_149272.1